# Inositol phosphate metabolism - Staphylococcus xylosus HKUOPL8
KEGG pathway sxy00562
Organism: Staphylococcus xylosus HKUOPL8 (Prokaryotes > Bacteria > Bacilli > Staphylococcus)
Genes are placed on KEGG's reference pathway by orthology. The organism may not use every step.
Class: Metabolism > Carbohydrate metabolism

## Reactions
- 1D-myo-Inositol 3-phosphate => myo-Inositol. 1D-myo-Inositol 3-phosphate + H2O <=> myo-Inositol + Orthophosphate (R01187, EC 3.1.3.25). Catalysed by myo-inositol-1(or 4)-monophosphatase: BE24_02865, BE24_08985.
- Inositol 1-phosphate => myo-Inositol. Inositol 1-phosphate + H2O <=> myo-Inositol + Orthophosphate (R01185, EC 3.1.3.25). Catalysed by myo-inositol-1(or 4)-monophosphatase: BE24_02865, BE24_08985.
- 2,4,6/3,5-Pentahydroxycyclohexanone <=> 3D-3,5/4-Trihydroxycyclohexane-1,2-dione. 2,4,6/3,5-Pentahydroxycyclohexanone <=> 3D-3,5/4-Trihydroxycyclohexane-1,2-dione + H2O (R02782, EC 4.2.1.44). Catalysed by inosose dehydratase: BE24_12975.
- Glycerone phosphate => D-Glyceraldehyde 3-phosphate. D-Glyceraldehyde 3-phosphate <=> Glycerone phosphate (R01015, EC 5.3.1.1). Catalysed by triosephosphate isomerase (TIM): tpiA (BE24_01655).
- myo-Inositol 4-phosphate => myo-Inositol. myo-Inositol 4-phosphate + H2O <=> myo-Inositol + Orthophosphate (R01186, EC 3.1.3.25). Catalysed by myo-inositol-1(or 4)-monophosphatase: BE24_02865, BE24_08985.
- scyllo-Inositol <=> 2,4,6/3,5-Pentahydroxycyclohexanone. scyllo-Inositol + NADP+ <=> 2,4,6/3,5-Pentahydroxycyclohexanone + NADPH + H+ (R09954, EC 1.1.1.-). Catalysed by scyllo-inositol 2-dehydrogenase (NADP+): BE24_11095.

## Compounds on the reference map, across all species
Acetyl-CoA; D-Glucose 6-phosphate; Glycerone phosphate; D-Glyceraldehyde 3-phosphate; myo-Inositol; D-Glucuronate; 3-Oxopropanoate; D-Tagaturonate; 1,2-Diacyl-sn-glycerol; 2,4,6/3,5-Pentahydroxycyclohexanone; Inositol 1-phosphate; 1-Phosphatidyl-D-myo-inositol; Phytic acid; 1D-myo-Inositol 1,4-bisphosphate; 1D-myo-Inositol 1,3,4-trisphosphate; D-myo-Inositol 1,4,5-trisphosphate; 1D-myo-Inositol 1,3,4,5-tetrakisphosphate; 1-Phosphatidyl-1D-myo-inositol 4-phosphate; 1D-myo-Inositol 1,3,4,5,6-pentakisphosphate; myo-Inositol 4-phosphate; D-Bornesitol; L-Bornesitol; 1D-myo-Inositol 3-phosphate; D-myo-Inositol 1,3-bisphosphate; D-myo-Inositol 3,4-bisphosphate; 3D-3,5/4-Trihydroxycyclohexane-1,2-dione; 1D-myo-Inositol 1,3,4,6-tetrakisphosphate; 1D-myo-Inositol 3,4,5,6-tetrakisphosphate; 1-Phosphatidyl-1D-myo-inositol 3-phosphate; D-myo-Inositol 1,2,4,5,6-pentakisphosphate; Inositol 1,2,3,5,6-pentakisphosphate; 1-Phosphatidyl-D-myo-inositol 4,5-bisphosphate; Phosphatidylinositol-3,4,5-trisphosphate; scyllo-Inositol; 2-Deoxy-5-keto-D-gluconic acid; 2-Deoxy-5-keto-D-gluconic acid 6-phosphate; 1-Phosphatidyl-1D-myo-inositol 3,4-bisphosphate; 1D-myo-Inositol 1,4,5,6-tetrakisphosphate; 1-Phosphatidyl-1D-myo-inositol 3,5-bisphosphate; 1-Phosphatidyl-1D-myo-inositol 5-phosphate; 5-Deoxy-D-glucuronate; CDP-1L-myo-inositol; Bis(1L-myo-inositol)-3,1'-phosphate 1-phosphate; 1D-chiro-Inositol; 1-Keto-D-chiro-inositol; 3-Dehydro-scyllo-inosose; 5-Dehydro-L-gluconate

## Related pathways
- Glycolysis / Gluconeogenesis; Citrate cycle (TCA cycle); Pentose and glucuronate interconversions; Glycerophospholipid metabolism
